# Cardiolipin Biosynthesis CL(18:2(9Z,12Z)/20:5(5Z,8Z,11Z,14Z,17Z)/18:0/18:4(6Z,9Z,12Z,15Z)) (SMP0658391)

Organism: Rattus norvegicus
Category: Metabolite Pathway / Metabolic

## Summary
Cardiolipin (CL) is an important component of the inner mitochondrial membrane where it constitutes about 20% of the total lipid composition. It is essential for the optimal function of numerous enzymes that are involved in mitochondrial energy metabolism (Wikipedia). Cardiolipin biosynthesis occurs mainly in the mitochondria, but there also exists an alternative synthesis route for CDP-diacylglycerol that takes place in the endoplasmic reticulum. This second route may supplement this pathway. All membrane-localized enzymes are coloured dark green in the image. First, dihydroxyacetone phosphate (or glycerone phosphate) from glycolysis is used by the cytosolic enzyme glycerol-3-phosphate dehydrogenase [NAD(+)] to synthesize sn-glycerol 3-phosphate. Second, the mitochondrial outer membrane enzyme glycerol-3-phosphate acyltransferase esterifies an acyl-group to the sn-1 position of sn-glycerol 3-phosphate to form 1-acyl-sn-glycerol 3-phosphate (lysophosphatidic acid or LPA). Third, the enzyme 1-acyl-sn-glycerol-3-phosphate acyltransferase converts LPA into phosphatidic acid (PA or 1,2-diacyl-sn-glycerol 3-phosphate) by esterifying an acyl-group to the sn-2 position of the glycerol backbone. PA is then transferred to the inner mitochondrial membrane to continue cardiolipin synthesis. Fourth, magnesium-dependent phosphatidate cytidylyltransferase catalyzes the conversion of PA into CDP-diacylglycerol. Fifth, CDP-diacylglycerol--glycerol-3-phosphate 3-phosphatidyltransferase synthesizes phosphatidylglycerophosphate (PGP). Sixth, phosphatidylglycerophosphatase and protein-tyrosine phosphatase dephosphorylates PGP to form phosphatidylglycerol (PG). Last, cardiolipin synthase catalyzes the synthesis of cardiolipin by transferring a phosphatidyl group from a second CDP-diacylglycerol to PG. It requires a divalent metal cation cofactor.

## References
PMID 15057822, PMID 22673903, PMID 15489334, PMID 15632090